342617.7 (emmamglass/PATHGENN): Drug metabolism - other enzymes
Organism: Streptococcus agalactiae CJB111
10 reactions and 13 genes.
The model file names no subsystems; reactions are grouped by the subsystem or pathway that their identifiers have in BiGG, VMH, KEGG or MetaCyc, so a group may be only a fragment of its pathway.
Identifiers like spy:SPy_1869 are KEGG genes, often of other species, which seem to stand in for this genome's matching genes.

reaction | equation | compartment | EC | gene rule | PMID
rxn11757_c: 5-fluorouridine:phosphate alpha-D-ribosyltransferase | Ribose 1-phosphate + 5-FU => 5-Fluorouridine + Phosphate | cytosol | 2.4.2.3 | spy:SPy_1869 or glo:Glov_2578 | -
rxn11760_c: ATP:5-fluorouridine 5'-phosphotransferase | ATP + 5-Fluorouridine <=> 5-Fluorouridine monophosphate + ADP + H+ | cytosol | 2.7.1.48 | sag:SAG0826 | -
rxn11766_c: 6-Methylthiopurine 5'-Monophosphate Ribonucleotide:Diphosphate Phospho-D-Ribosyltransferase | 6-Methylmercaptopurine + PRPP <=> 6-Methylthioinosine-5'-monophosphate + PPi + H+ | cytosol | 2.4.2.8 | sag:SAG0015 | -
rxn11765_c: 6-Thioinosine 5'-Monophosphate:Diphosphate Phospho-D-Ribosyltransferase | Mercaptopurine + PRPP <=> 6-Thioinosine 5'-monophosphate + PPi + H+ | cytosol | 2.4.2.8 | sag:SAG0015 | -
rxn11768_c: 6-thioinosine 5'-monophosphate:NAD+ oxidoreductase | H2O + NAD + 6-Thioinosine 5'-monophosphate <=> 6-Thioxanthine 5'-monophosphate + NADH + H+ | cytosol | 1.1.1.205 | sag:SAG2159 or acf:AciM339_0729 or mvu:Metvu_1243 | -
rxn11772_c: 6-Thioxanthine 5'-Monophosphate:L-Glutamine Amido-Ligase (Amp-Forming) | L-Glutamine + 6-Thioxanthine 5'-monophosphate + H2O + ATP <=> 6-Thioguanosine monophosphate + L-Glutamate + PPi + AMP + 3 H+ | cytosol | 6.3.5.2 | chv:CHELV3228_0390 or sag:SAG0967 | -
rxn11773_c: 6-Thioguanosine Monophosphate:Diphosphate Phospho-D-Ribosyltransferase | Thioguanine + PRPP <=> PPi + H+ + 6-Thioguanosine monophosphate | cytosol | 2.4.2.8 | sag:SAG0015 | -
rxn11749_c: 5'-deoxy-5-fluorocytidine aminohydrolase | 5'-Deoxy-5-fluorocytidine + H2O + H+ <=> Doxifluridine + NH3 | cytosol | 3.5.4.5 | sag:SAG0953 or sagp:V193_04415 | -
rxn11761_c: ATP:5-fluorodeoxyuridine 5'-phosphotransferase | Floxuridine + ATP <=> 5-Fluorodeoxyuridine monophosphate + ADP + H+ | cytosol | 2.7.1.21 | sagm:BSA_11480 | -
rxn15727_c: SN38 glucuronide glucuronosohydrolase | SN-38G + H2O <=> SN-38 + beta-D-Glucuronic acid | cytosol | 3.2.1.31 | sagm:BSA_7880 | -

Genes: chv:CHELV3228_0390, sag:SAG0967, spy:SPy_1869, glo:Glov_2578, sag:SAG0015, sag:SAG0953, sagp:V193_04415, sag:SAG0826, sag:SAG2159, acf:AciM339_0729, mvu:Metvu_1243, sagm:BSA_11480, sagm:BSA_7880